# Nucleotide metabolism - Marinobacter salarius
KEGG pathway msr01232
Organism: Marinobacter salarius (Prokaryotes > Bacteria > other Gammaproteobacteria > Marinobacter)
Projected from a reference pathway through KEGG orthologs, so not all of it need apply to this organism.
Class: Pathway map

Adenine ribonucleotide degradation, AMP => Urate (module M00958, complete in this genome):
Step 1: AMP => IMP. Reaction R00181. No gene is listed for this step.
Step 2: IMP => Inosine. IMP + H2O <=> Inosine + Orthophosphate (R01126, EC 3.1.3.5). Catalysed by 5'/3'-nucleotidase: surE (AU15_16200); 5'-nucleotidase / UDP-sugar diphosphatase: AU15_09610.
Step 3: From the substrate of step 1: AMP => Adenosine. AMP + H2O <=> Adenosine + Orthophosphate (R00183, EC 3.1.3.5). Catalysed by 5'/3'-nucleotidase: surE; 5'-nucleotidase / UDP-sugar diphosphatase: AU15_09610.
Step 4: Adenosine => Inosine. Adenosine + H2O <=> Inosine + Ammonia (R01560, EC 3.5.4.4). Catalysed by purine-nucleoside/S-methyl-5'-thioadenosine phosphorylase / adenosine deaminase: AU15_18120.
Step 5: Inosine <=> Hypoxanthine. Inosine + Orthophosphate <=> Hypoxanthine + alpha-D-Ribose 1-phosphate (R01863, EC 2.4.2.1). Catalysed by purine-nucleoside/S-methyl-5'-thioadenosine phosphorylase / adenosine deaminase: AU15_18120; purine/pyrimidine-nucleoside phosphorylase: AU15_00190.
Step 6: Hypoxanthine => Xanthine. Hypoxanthine + NAD+ + H2O <=> Xanthine + NADH + H+ (R01768, EC 1.17.1.4). Catalysed by xanthine dehydrogenase small subunit: AU15_11280, AU15_13875; xanthine dehydrogenase large subunit: AU15_02880, AU15_21980.
Step 7: Xanthine => Urate. Xanthine + NAD+ + H2O <=> Urate + NADH + H+ (R02103, EC 1.17.1.4). Catalysed by xanthine dehydrogenase small subunit: AU15_11280, AU15_13875; xanthine dehydrogenase large subunit: AU15_02880, AU15_21980.

Guanine ribonucleotide degradation, GMP => Urate (module M00959, complete in this genome):
Step 1: GMP => Guanosine. GMP + H2O <=> Guanosine + Orthophosphate (R01227, EC 3.1.3.5). Catalysed by 5'/3'-nucleotidase: surE; 5'-nucleotidase / UDP-sugar diphosphatase: AU15_09610.
Step 2: Guanosine <=> Guanine. Guanosine + Orthophosphate <=> Guanine + alpha-D-Ribose 1-phosphate (R02147, EC 2.4.2.1). Catalysed by purine-nucleoside/S-methyl-5'-thioadenosine phosphorylase / adenosine deaminase: AU15_18120; purine/pyrimidine-nucleoside phosphorylase: AU15_00190.
Step 3: Guanine => Xanthine. Guanine + H2O <=> Xanthine + Ammonia (R01676, EC 3.5.4.3). Catalysed by guanine deaminase: AU15_02860, AU15_13885, AU15_22000.
Step 4: Xanthine => Urate. Reaction R02103 (AU15_11280, AU15_13875, AU15_02880, AU15_21980), as in step 7 of module M00958.

Guanine ribonucleotide biosynthesis, IMP => GDP,GTP (module M00050, partly present):
Step 1: IMP => Xanthosine 5'-phosphate. Reaction R01130. No gene is listed for this step.
Step 2: Xanthosine 5'-phosphate => GMP. ATP + Xanthosine 5'-phosphate + Ammonia <=> AMP + Diphosphate + GMP (R01230, EC 6.3.5.2). Catalysed by GMP synthase (glutamine-hydrolysing): AU15_20125. Alternatively: ATP + Xanthosine 5'-phosphate + L-Glutamine + H2O <=> AMP + Diphosphate + GMP + L-Glutamate (R01231, EC 6.3.5.2). Catalysed by GMP synthase (glutamine-hydrolysing): AU15_20125.
Step 3: GMP <=> GDP. ATP + GMP <=> ADP + GDP (R00332, EC 2.7.4.8). Catalysed by guanylate kinase: AU15_03645.
Step 4: GDP <=> GTP. Reaction R00330. No gene is listed for this step.

Adenine ribonucleotide biosynthesis, IMP => ADP,ATP (module M00049, partly present):
Step 1: IMP => N6-(1,2-Dicarboxyethyl)-AMP. Reaction R01135. No gene is listed for this step.
Step 2: N6-(1,2-Dicarboxyethyl)-AMP => AMP. N6-(1,2-Dicarboxyethyl)-AMP <=> Fumarate + AMP (R01083, EC 4.3.2.2). Catalysed by adenylosuccinate lyase: AU15_13065.
Step 3: AMP <=> ADP. ATP + AMP <=> 2 ADP (R00127, EC 2.7.4.3). Catalysed by adenylate kinase: AU15_16670.
Step 4: ADP <=> ATP. Reaction R00331. No gene is listed for this step.

Further reactions:
  ADP => dADP. dADP + Thioredoxin disulfide + H2O <=> Thioredoxin + ADP (R02017, EC 1.17.4.1). Catalysed by ribonucleoside-diphosphate reductase alpha chain: AU15_06730.
  GDP => dGDP. dGDP + Thioredoxin disulfide + H2O <=> GDP + Thioredoxin (R02019, EC 1.17.4.1). Catalysed by ribonucleoside-diphosphate reductase alpha chain: AU15_06730.
  CDP => dCDP. dCDP + Thioredoxin disulfide + H2O <=> Thioredoxin + CDP (R02024, EC 1.17.4.1). Catalysed by ribonucleoside-diphosphate reductase alpha chain: AU15_06730.
  UDP <=> dUDP. dUDP + Thioredoxin disulfide + H2O <=> Thioredoxin + UDP (R02018, EC 1.17.4.1). Catalysed by ribonucleoside-diphosphate reductase alpha chain: AU15_06730.
  dUTP => dUMP. dUTP + H2O <=> dUMP + Diphosphate (R02100, EC 3.6.1.23). Catalysed by dUTP diphosphatase: AU15_02020.
  UMP <=> UDP. ATP + UMP <=> ADP + UDP (R00158, EC 2.7.4.22). Catalysed by uridylate kinase: AU15_16985.
  dGMP => Deoxyguanosine. dGMP + H2O <=> Deoxyguanosine + Orthophosphate (R01968, EC 3.1.3.5, 3.1.3.89). Catalysed by 5'/3'-nucleotidase: surE; 5'-deoxynucleotidase: AU15_04905; 5'-nucleotidase / UDP-sugar diphosphatase: AU15_09610.
  dGMP <=> dGDP. ATP + dGMP <=> ADP + dGDP (R02090, EC 2.7.4.8). Catalysed by guanylate kinase: AU15_03645.
  Uracil => UMP. UMP + Diphosphate <=> Uracil + 5-Phospho-alpha-D-ribose 1-diphosphate (R00966, EC 2.4.2.9). Catalysed by pyrimidine operon attenuation protein / uracil phosphoribosyltransferase: AU15_05875.
  UMP => Uridine. UMP + H2O <=> Uridine + Orthophosphate (R00963, EC 3.1.3.5). Catalysed by 5'/3'-nucleotidase: surE; 5'-nucleotidase / UDP-sugar diphosphatase: AU15_09610.
  Uridine <=> Uracil. Uridine + Orthophosphate <=> Uracil + alpha-D-Ribose 1-phosphate (R01876, EC 2.4.2.2). Catalysed by purine/pyrimidine-nucleoside phosphorylase: AU15_00190.
  CMP => Cytidine. CMP + H2O <=> Cytidine + Orthophosphate (R00511, EC 3.1.3.5). Catalysed by 5'/3'-nucleotidase: surE; 5'-nucleotidase / UDP-sugar diphosphatase: AU15_09610.
  Cytidine <=> Cytosine. Cytidine + Orthophosphate <=> Cytosine + alpha-D-Ribose 1-phosphate (R02296, EC 2.4.2.2). Catalysed by purine/pyrimidine-nucleoside phosphorylase: AU15_00190.
  dUMP => Deoxyuridine. dUMP + H2O <=> Deoxyuridine + Orthophosphate (R02102, EC 3.1.3.5, 3.1.3.89). Catalysed by 5'/3'-nucleotidase: surE; 5'-deoxynucleotidase: AU15_04905; 5'-nucleotidase / UDP-sugar diphosphatase: AU15_09610.
  dCMP => Deoxycytidine. dCMP + H2O <=> Deoxycytidine + Orthophosphate (R01664, EC 3.1.3.5, 3.1.3.89). Catalysed by 5'/3'-nucleotidase: surE; 5'-deoxynucleotidase: AU15_04905; 5'-nucleotidase / UDP-sugar diphosphatase: AU15_09610.
  dTMP => Thymidine. dTMP + H2O <=> Thymidine + Orthophosphate (R01569, EC 3.1.3.5, 3.1.3.89). Catalysed by 5'/3'-nucleotidase: surE; 5'-deoxynucleotidase: AU15_04905; 5'-nucleotidase / UDP-sugar diphosphatase: AU15_09610.
  Thymidine <=> Thymine. Thymidine + Orthophosphate <=> Thymine + 2-Deoxy-D-ribose 1-phosphate (R01570, EC 2.4.2.2). Catalysed by purine/pyrimidine-nucleoside phosphorylase: AU15_00190.
  dTTP => dTMP. dTTP + H2O <=> dTMP + Diphosphate (R11323, EC 3.6.1.9, 3.6.1.-). Catalysed by nucleoside triphosphate diphosphatase: AU15_16645; nucleoside triphosphate pyrophosphatase: AU15_00845.
  Adenosine <=> Adenine. Adenosine + Orthophosphate <=> Adenine + alpha-D-Ribose 1-phosphate (R01561, EC 2.4.2.1). Catalysed by purine-nucleoside/S-methyl-5'-thioadenosine phosphorylase / adenosine deaminase: AU15_18120; purine/pyrimidine-nucleoside phosphorylase: AU15_00190.
  Xanthosine 5'-phosphate => Xanthosine. Xanthosine 5'-phosphate + H2O <=> Xanthosine + Orthophosphate (R02719, EC 3.1.3.5). Catalysed by 5'/3'-nucleotidase: surE; 5'-nucleotidase / UDP-sugar diphosphatase: AU15_09610.
  Xanthosine <=> Xanthine. Xanthosine + Orthophosphate <=> Xanthine + alpha-D-Ribose 1-phosphate (R02297, EC 2.4.2.1). Catalysed by purine/pyrimidine-nucleoside phosphorylase: AU15_00190.
  ATP => AMP. ATP + H2O <=> AMP + Diphosphate (R00087, EC 3.6.1.9). Catalysed by nucleoside triphosphate diphosphatase: AU15_16645.
  GTP => GMP. GTP + H2O <=> GMP + Diphosphate (R00426, EC 3.6.1.9). Catalysed by nucleoside triphosphate diphosphatase: AU15_16645.
  UTP => UMP. UTP + H2O <=> UMP + Diphosphate (R00662, EC 3.6.1.9, 3.6.1.-). Catalysed by nucleoside triphosphate diphosphatase: AU15_16645; nucleoside triphosphate pyrophosphatase: AU15_00845.
  CTP => CMP. CTP + H2O <=> CMP + Diphosphate (R00515, EC 3.6.1.9, 3.6.1.-). Catalysed by nucleoside triphosphate diphosphatase: AU15_16645; nucleoside triphosphate pyrophosphatase: AU15_00845.
  XTP => Xanthosine 5'-phosphate. XTP + H2O <=> Xanthosine 5'-phosphate + Diphosphate (R02720, EC 3.6.1.66). Catalysed by XTP/dITP diphosphohydrolase: AU15_03540.
  dITP => 2'-Deoxyinosine 5'-phosphate. dITP + H2O <=> 2'-Deoxyinosine 5'-phosphate + Diphosphate (R03531, EC 3.6.1.66). Catalysed by XTP/dITP diphosphohydrolase: AU15_03540.
  2'-Deoxyinosine 5'-phosphate => Deoxyinosine. 2'-Deoxyinosine 5'-phosphate + H2O <=> Deoxyinosine + Orthophosphate (R12958, EC 3.1.3.5, 3.1.3.89). Catalysed by 5'/3'-nucleotidase: surE; 5'-deoxynucleotidase: AU15_04905; 5'-nucleotidase / UDP-sugar diphosphatase: AU15_09610.
  dAMP <=> dADP. ATP + dAMP <=> ADP + dADP (R01547, EC 2.7.4.3). Catalysed by adenylate kinase: AU15_16670.
  dAMP => Deoxyadenosine. dAMP + H2O <=> Deoxyadenosine + Orthophosphate (R02088, EC 3.1.3.5, 3.1.3.89). Catalysed by 5'/3'-nucleotidase: surE; 5'-deoxynucleotidase: AU15_04905; 5'-nucleotidase / UDP-sugar diphosphatase: AU15_09610.

Modules complete in this genome:
  Guanine ribonucleotide degradation, GMP => Urate (M00959)
  Adenine ribonucleotide degradation, AMP => Urate (M00958)
